Model Exported from COBRA Toolbox (ashi198/GSMM_internship): Phenylalanine, tyrosine and tryptophan biosynthesis
Organism: an organism or community that the file does not name
29 reactions and 27 genes.

reaction | equation | compartment | EC | gene rule | PMID
L-arogenate hydro-lyase (decarboxylating; L-phenylalanine-forming) | L-Arogenate <=> H2O + CO2 + L-Phenylalanine | unknownCompartment1 | - | WP_102336744.1 or WP_017106762.1 | -
L-Phenylalanine:2-oxoglutarate aminotransferase | 2-Oxoglutarate + L-Phenylalanine <=> L-Glutamate + Phenylpyruvate | unknownCompartment1 | - | WP_017110067.1 or WP_102299537.1 or WP_017108210.1 or WP_065105784.1 or WP_102295757.1 | -
L-tyrosine:2-oxoglutarate aminotransferase | 2-Oxoglutarate + L-Tyrosine <=> L-Glutamate + 3-(4-Hydroxyphenyl)pyruvate | unknownCompartment1 | - | WP_017110067.1 or WP_102299537.1 or WP_017108210.1 or WP_065105784.1 or WP_102295757.1 | -
Chorismate pyruvate-lyase (amino-accepting) | L-Glutamine + Chorismate <=> Pyruvate + L-Glutamate + Anthranilate | unknownCompartment1 | - | WP_102295742.1 or WP_235800403.1 or WP_009848915.1 | -
chorismate pyruvate-lyase (amino-accepting; anthranilate-forming) | Ammonia + Chorismate <=> H2O + Pyruvate + Anthranilate | unknownCompartment1 | - | WP_102295742.1 or WP_235800403.1 or WP_009848915.1 | -
N-(5-Phospho-D-ribosyl)anthranilate:pyrophosphate phosphoribosyl-transferase | Diphosphate + N-(5-Phospho-D-ribosyl)anthranilate <=> Anthranilate + 5-Phospho-alpha-D-ribose 1-diphosphate | unknownCompartment1 | - | WP_102295742.1 | -
prephenate:NAD+ oxidoreductase(decarboxylating) | NAD+ + Prephenate <=> NADH + CO2 + H+ + 3-(4-Hydroxyphenyl)pyruvate | unknownCompartment1 | - | WP_017111055.1 or WP_102299865.1 | -
prephenate hydro-lyase (decarboxylating; phenylpyruvate-forming) | Prephenate <=> H2O + CO2 + Phenylpyruvate | unknownCompartment1 | - | WP_102336744.1 or WP_017106762.1 | -
L-Phenylalanine,tetrahydrobiopterin:oxygen oxidoreductase (4-hydroxylating) | Oxygen + L-Phenylalanine + Tetrahydrobiopterin <=> H2O + L-Tyrosine + Dihydrobiopterin | unknownCompartment1 | - | WP_102280123.1 | -
L-arogenate:NAD+ oxidoreductase | NAD+ + L-Arogenate <=> NADH + CO2 + H+ + L-Tyrosine | unknownCompartment1 | - | WP_017111055.1 | -
L-arogenate:2-oxoglutarate aminotransferase | Oxaloacetate + L-Arogenate <=> L-Aspartate + Prephenate | unknownCompartment1 | - | WP_017108210.1 or WP_065105784.1 | -
Chorismate pyruvatemutase | Chorismate <=> Prephenate | unknownCompartment1 | - | WP_102299865.1 or WP_017106762.1 | -
Phosphoenolpyruvate:D-erythrose-4-phosphate C-(1-carboxyvinyl)transferase (phosphate hydrolysing, 2-carboxy-2-oxoethyl-forming) | H2O + Phosphoenolpyruvate + D-Erythrose 4-phosphate <=> Orthophosphate + 2-Dehydro-3-deoxy-D-arabino-heptonate 7-phosphate | unknownCompartment1 | - | WP_017106233.1 or WP_010434849.1 or WP_017106999.1 | -
2-Dehydro-3-deoxy-D-arabino-heptonate 7-phosphate phosphate-lyase (cyclyzing) | 2-Dehydro-3-deoxy-D-arabino-heptonate 7-phosphate <=> Orthophosphate + 3-Dehydroquinate | unknownCompartment1 | - | WP_017104650.1 | -
L-quinate:NAD+ 3-oxidoreductase; | NAD+ + Quinate <=> NADH + H+ + 3-Dehydroquinate | unknownCompartment1 | - | WP_102296533.1 | -
3-Dehydroquinate hydro-lyase | 3-Dehydroquinate <=> H2O + 3-Dehydroshikimate | unknownCompartment1 | - | WP_102299281.1 | -
Shikimate:NADP+ 3-oxidoreductase | NADP+ + Shikimate <=> NADPH + H+ + 3-Dehydroshikimate | unknownCompartment1 | - | WP_102296533.1 | -
shikimate:NAD+ 3-oxidoreductase | NAD+ + Shikimate <=> NADH + H+ + 3-Dehydroshikimate | unknownCompartment1 | - | WP_102296533.1 | -
L-quinate:NADP+ 3-oxidoreductase | NADP+ + Quinate <=> NADPH + H+ + 3-Dehydroquinate | unknownCompartment1 | - | WP_102296533.1 | -
ATP:shikimate 3-phosphotransferase | ATP + Shikimate <=> ADP + Shikimate 3-phosphate | unknownCompartment1 | - | WP_004729664.1 or WP_017104650.1 | -
phosphoenolpyruvate:3-phosphoshikimate 5-O-(1-carboxyvinyl)-transferase | Phosphoenolpyruvate + Shikimate 3-phosphate <=> Orthophosphate + 5-O-(1-Carboxyvinyl)-3-phosphoshikimate | unknownCompartment1 | - | WP_017111055.1 | -
5-O-(1-Carboxyvinyl)-3-phosphoshikimate phosphate-lyase (chorismate-forming) | 5-O-(1-Carboxyvinyl)-3-phosphoshikimate <=> Orthophosphate + Chorismate | unknownCompartment1 | - | WP_004734182.1 | -
N-(5-Phospho-beta-D-ribosyl)anthranilate ketol-isomerase | N-(5-Phospho-D-ribosyl)anthranilate <=> 1-(2-Carboxyphenylamino)-1-deoxy-D-ribulose 5-phosphate | unknownCompartment1 | - | WP_102295744.1 or WP_009848915.1 or WP_012604374.1 | -
1-(2-Carboxyphenylamino)-1-deoxy-D-ribulose-5-phosphate carboxy-lyase(cyclizing) | 1-(2-Carboxyphenylamino)-1-deoxy-D-ribulose 5-phosphate <=> H2O + CO2 + Indoleglycerol phosphate | unknownCompartment1 | - | WP_102295744.1 or WP_009848915.1 | -
(1S,2R)-1-C-(indol-3-yl)glycerol 3-phosphate D-glyceraldehyde-3-phosphate-lyase | Indoleglycerol phosphate <=> D-Glyceraldehyde 3-phosphate + Indole | unknownCompartment1 | - | WP_017080965.1 or WP_009848758.1 | -
L-serine hydro-lyase [adding 1-C-(indol-3-yl)glycerol 3-phosphate; L-tryptophan and glyceraldehyde-3-phosphate-forming] | L-Serine + Indoleglycerol phosphate <=> H2O + L-Tryptophan + D-Glyceraldehyde 3-phosphate | unknownCompartment1 | - | WP_017080965.1 or WP_009848758.1 | -
L-serine hydro-lyase (adding indole; L-tryptophan-forming) | L-Serine + Indole <=> H2O + L-Tryptophan | unknownCompartment1 | - | WP_017080965.1 or WP_009848758.1 | -
2-benzylmalate hydro-lyase (3-benzylmalate-forming) | 2-Benzylmalic acid <=> 3-Benzylmalic acid | unknownCompartment1 | - | WP_102298538.1 | -
3-benzylmalate:NAD+ oxidoreductase (decarboxylating) | NAD+ + 3-Benzylmalic acid <=> NADH + CO2 + H+ + 2-Oxo-4-phenylbutyric acid | unknownCompartment1 | - | WP_102298541.1 | -